AGORA2 Cutibacterium acnes SK137: Biotin metabolism
Organism: Cutibacterium acnes SK137
5 reactions and 5 genes.

reaction | equation | compartment | EC | gene rule | PMID
8-amino-7-oxononanoate synthase | L-alanine + H+ + Pimeloyl-CoA ⇌ 8-Amino-7-oxononanoate + CO2 + CoA | cytosol | 2.3.1.47 | - | -
adenosylmethionine-8-amino-7-oxononanoate transaminase | 8-Amino-7-oxononanoate + S-Adenosyl-L-methionine ⇌ S-Adenosyl-4-methylthio-2-oxobutanoate + 7,8-Diaminononanoate | cytosol | 2.6.1.62 | 553199.9.1013.peg | -
dethiobiotin synthase | ATP + CO2 + 7,8-Diaminononanoate → ADP + Dethiobiotin + 3 H+ + phosphate | cytosol | 6.3.3.3 | 553199.9.1014.peg | -
Biotin synthase | S-Adenosyl-L-methionine + Dethiobiotin + Sulfur → Biotin + 5-Deoxyadenosine + H+ + L-methionine | cytosol | 2.8.1.6 | 553199.9.1440.peg | -
biotin-carboxyl-carrier-protein:carbon-dioxide ligase (ADP-forming) | Holocarboxylase (biotin covalent bound to Lys residue of apoC) + ATP + Bicarbonate → ADP + Carboxybiotin-carboxyl-carrier protein + H+ + phosphate | cytosol | - | (HMPREF0675_RS08595 and unknown gene and HMPREF0675_RS08595 and unknown gene) or WP_013069442.1 | -

Genes: 553199.9.1013.peg, HMPREF0675_RS08595, WP_013069442.1, 553199.9.1440.peg, 553199.9.1014.peg